OptFlux repository model iJN678: Folate biosynthesis
Organism: Synechocystis sp. PCC 6803
15 reactions and 7 genes.

- H2O + GTP -> H+ + Formate + 2-Amino-4-hydroxy-6-(erythro-1,2,3-trihydroxypropyl)dihydropteridine triphosphate in the cytosplasm. GTP cyclohydrolase I (EC 3.5.4.16), encoded by slr0426.
- H2O + 2-Amino-4-hydroxy-6-(erythro-1,2,3-trihydroxypropyl)dihydropteridine triphosphate -> H+ + Diphosphate + Dihydroneopterin monophosphate in the cytosplasm. Dihydroneopterin triphosphate pyrophosphatase (EC 3.1.3.1), no gene assigned.
- H2O + Dihydroneopterin monophosphate -> Phosphate + Dihydroneopterin in the cytosplasm. Dihydroneopterin monophosphate dephosphorylase (EC 3.6.1, 3.6.1.-), no gene assigned.
- Dihydroneopterin -> Glycolaldehyde + 2-Amino-4-hydroxy-6-hydroxymethyl-7,8-dihydropteridine in the cytosplasm. dihydroneopterin aldolase (EC 4.1.2.25), encoded by slr1626.
- ATP + 2-Amino-4-hydroxy-6-hydroxymethyl-7,8-dihydropteridine -> H+ + AMP + 2-Amino-4-hydroxy-6-hydroxymethyl-7,8-dihydropteridine diphosphate in the cytosplasm. 2-amino-4-hydroxy-6-hydroxymethyldihydropteridine diphosphokinase (EC 2.7.6.3), encoded by slr1093.
- 2-Amino-4-hydroxy-6-hydroxymethyl-7,8-dihydropteridine diphosphate + 4-Aminobenzoate -> Diphosphate + Dihydropteroate in the cytosplasm. dihydropteroate synthase (EC 2.5.1.15), encoded by slr1093.
- ATP + L-Glutamate + Dihydropteroate -> ADP + H+ + Phosphate + 7,8-Dihydrofolate in the cytosplasm. dihydrofolate synthase (EC 6.3.2.12), encoded by slr2026.
- H+ + NADPH + 7,8-Dihydrofolate <-> NADP+ + 5,6,7,8-Tetrahydrofolate in the cytosplasm. dihydrofolate reductase (EC 1.5.1.3), no gene assigned.
- ATP + 5,6,7,8-Tetrahydrofolate + Formate -> ADP + Phosphate + 10-Formyltetrahydrofolate in the cytosplasm. formate-tetrahydrofolate ligase (EC 6.3.4.3), no gene assigned.
- ATP + L-Glutamate + 5,6,7,8-Tetrahydrofolate <-> ADP + H+ + Phosphate + Tetrahydrofolyl-[Glu](2) in the cytosplasm. Tetrahydrofolate_L-glutamate gamma-ligase (ADP-forming) (EC 6.3.2.17), encoded by sll1612.
- 2-Amino-4-hydroxy-6-(erythro-1,2,3-trihydroxypropyl)dihydropteridine triphosphate -> Inorganic triphosphate + 6-Pyruvoyl-5,6,7,8-tetrahydropterin in the cytosplasm. 6-pyruvoyltetrahydropterin synthase (EC 4.2.3.12), encoded by sll1612.
- NAD+ + 5,10-Methylenetetrahydrofolate -> NADH + 5,10-Methenyltetrahydrofolate in the cytosplasm. methylenetetrahydrofolate dehydrogenase (NAD) (EC 1.5.1.5), encoded by sll0330.
- 2 H+ + NADH + 5,10-Methylenetetrahydrofolate -> NAD+ + 5-Methyltetrahydrofolate in the cytosplasm. 5,10-methylenetetrahydrofolate reductase (NADH) (EC 1.5.1.20), no gene assigned.
- L-Glutamine + chorismate -> L-Glutamate + 4-amino-4-deoxychorismate in the cytosplasm. 4-amino-4-deoxychorismate synthase (EC 2.6.1.85), no gene assigned.
- 4-amino-4-deoxychorismate -> H+ + Pyruvate + 4-Aminobenzoate in the cytosplasm. 4-aminobenzoate synthase (EC 4.1.3.38), encoded by slr0887.

Genes: slr2026, slr1626, slr1093, slr0426, sll0330, sll1612, slr0887